AGORA2 Streptococcus mutans TCI 400: Nucleotide interconversion
Organism: Streptococcus mutans TCI 400
49 reactions and 46 genes.

- AMP + ATP <-> 2 ADP in the cytosol. Adenylate Kinase (EC 2.7.4.3), encoded by I6L88_RS07980 or K3Y_RS0108720.
- ATP -> 3,5-cyclic AMP(1-) + Diphosphate in the cytosol. Adenylate Cyclase (EC 4.6.1.1), encoded by (WP_002262290.1 or K3Y_RS0104650) or (K3Y_RS0104650 or WP_002262290.1).
- ADPribose + Water -> AMP + 2 proton + alpha-D-Ribose 5-phosphate in the cytosol. ADPribose Diphosphatase (EC 3.6.1.13), encoded by K3Y_RS0107205 or K3Y_RS0106215 or WP_002263556.1.
- L-aspartate + GTP + IMP -> N6-(1,2-Dicarboxyethyl)-AMP + GDP + 2 proton + hydrogenphosphate in the cytosol. Adenylosuccinate Synthase (EC 6.3.4.4), encoded by K3Y_RS0101100 or WP_002262728.1.
- Water + adenosine 3,5-bismonophosphate(4-) -> AMP + hydrogenphosphate in the cytosol. 3, 5-Bisphosphate Nucleotidase (EC 3.1.3.7, 3.1.3.97), no gene assigned.
- ATP + Cytidine -> ADP + CMP + proton in the cytosol. ATPcytidine 5-Phosphotransferase (EC 2.7.1.213, 2.7.1.48), encoded by K3Y_RS0106090 or WP_002273305.1.
- Cytidine + GTP -> CMP + GDP + proton in the cytosol. cytidine kinase (GTP) (EC 2.7.1.213, 2.7.1.48), encoded by K3Y_RS0106090 or WP_002273305.1.
- Cytidine + ITP(3-) -> CMP + proton + IDP(3-) in the cytosol. ITPcytidine 5-phosphotransferase (EC 2.7.4.14), encoded by cmk or K3Y_RS0103055.
- ATP + CMP <-> ADP + CDP in the cytosol. Cytidylate Kinase (CMP) (EC 2.7.4.14, 2.7.4.25), encoded by K3Y_RS0103055 or cmk.
- CDP + Reduced thioredoxin -> dCDP + Water + Oxidized thioredoxin in the cytosol. Ribonucleoside-Diphosphate Reductase (CDP) (EC 1.17.4.1), encoded by K3Y_RS0102950 and K3Y_RS0102955 and K3Y_RS0107795.
- ATP + dCMP <-> ADP + dCDP in the cytosol. Cytidylate Kinase (dCMP) (EC 2.7.4.13, 2.7.4.14, 2.7.4.25), encoded by cmk or K3Y_RS0103055.
- ATP + dGMP <-> ADP + dGDP in the cytosol. Deoxyguanylate Kinase (dGMP:ATP) (EC 2.7.4.12, 2.7.4.13, 2.7.4.8), encoded by (gmk or K3Y_RS0102070) or (gmk or K3Y_RS0102070).
- ATP + Deoxyuridine -> ADP + dUMP + proton in the cytosol. Deoxyuridine Kinase (ATP:Deoxyuridine) (EC 2.7.1.145, 2.7.1.21), encoded by K3Y_RS0104830 or WP_002266760.1.
- dUMP + 5,10-Methylenetetrahydrofolate -> 7,8-Dihydrofolate + dTMP in the cytosol. Thymidylate Synthase (EC 2.1.1.45), encoded by K3Y_RS0104140 or I6L88_RS04600.
- ATP + dTMP -> ADP + dTDP in the cytosol. DTMP Kinase (EC 2.7.4.12, 2.7.4.13, 2.7.4.9), encoded by K3Y_RS0107345 or tmk.
- ATP + dTDP <-> ADP + dTTP in the cytosol. Nucleoside-Diphosphate Kinase (ATP:dTDP) (EC 2.7.4.6), no gene assigned.
- ATP + dUMP <-> ADP + dUDP in the cytosol. ATP:dUMP Phosphotransferase (EC 3.2.1.18), encoded by (K3Y_RS0102070 or gmk) or tmk.
- Deoxyuridine + hydrogenphosphate <-> 2-Deoxy-D-ribose 1-phosphate + uracil in the cytosol. Deoxyuridine Phosphorylase (EC 2.4.2.1, 2.4.2.2, 2.4.2.3, 2.4.2.4), encoded by (K3Y_RS0105445 or K3Y_RS0105435) or (K3Y_RS0105000 or WP_002281782.1) or (WP_002264102.1 or I6L88_RS03360 or WP_002263785.1).
- ATP + GMP <-> ADP + GDP in the cytosol. Guanylate Kinase (GMP:ATP) (EC 2.7.4.8), encoded by (gmk or K3Y_RS0102070) or (K3Y_RS0102070 or gmk).
- Water + IMP + Nicotinamide adenine dinucleotide -> proton + Nicotinamide adenine dinucleotide - reduced + Xanthosine 5-phosphate in the cytosol. IMP Dehydrogenase (EC 1.1.1.205), encoded by K3Y_RS0109415 or WP_002262457.1.
- Water + Xanthosine 5-phosphate -> hydrogenphosphate + xanthosine in the cytosol. 5-Nucleotidase (XMP) (EC 3.1.3.5), encoded by K3Y_RS0105360.
- hydrogenphosphate + xanthosine <-> alpha-D-Ribose 1-phosphate + Xanthine in the cytosol. Purine-Nucleoside Phosphorylase (Xanthosine) (EC 2.4.2.-, 2.4.2.1), encoded by (K3Y_RS0105445 or K3Y_RS0105435) or (WP_002264102.1 or I6L88_RS03360 or WP_002263785.1).
- Adenosine + hydrogenphosphate <-> Adenine + alpha-D-Ribose 1-phosphate in the cytosol. Purine-Nucleoside Phosphorylase (Adenosine) (EC 2.4.2.1), encoded by (K3Y_RS0105445 or K3Y_RS0105435) or (WP_002263785.1 or I6L88_RS03360 or WP_002264102.1).
- Guanosine + Water + proton <-> Ammonium + xanthosine in the cytosol. Guanosine Aminohydrolase (EC 3.5.4.15), encoded by K3Y_RS0105590 or WP_002263181.1.
- Water + Inosine -> Hypoxanthine + D-ribose in the cytosol. Inosine hydrolase (EC 3.2.2.8), encoded by WP_002271295.1.
- ATP + GDP <-> ADP + GTP in the cytosol. Nucleoside-Diphosphate Kinase (ATP:GDP) (EC 2.7.4.6), no gene assigned.
- ATP + UDP <-> ADP + UTP in the cytosol. Nucleoside-Diphosphate Kinase (ATP:UDP) (EC 2.7.4.6), no gene assigned.
- ATP + Ammonium + UTP -> ADP + CTP + 2 proton + hydrogenphosphate in the cytosol. CTP Synthase (NH3) (EC 6.3.4.2), encoded by K3Y_RS0100420 or (K3Y_RS0101400 or WP_002271220.1).
- CTP + Reduced thioredoxin -> dCTP + Water + Oxidized thioredoxin in the cytosol. ribonucleoside-triphosphate reductase (CTP) (EC 1.17.4.2), encoded by K3Y_RS0109035.
- Cytidine + UTP -> CMP + proton + UDP in the cytosol. UTPcytidine 5-phosphotransferase (EC 2.7.1.48), encoded by K3Y_RS0106090 or WP_002273305.1.
- Reduced thioredoxin + UTP -> dUTP + Water + Oxidized thioredoxin in the cytosol. ribonucleoside-triphosphate reductase (UTP) (EC 1.17.4.2), encoded by K3Y_RS0109035.
- ATP + Nucleoside phosphate <-> ADP + Nucleoside diphosphate in the cytosol. ATP:nucleoside-phosphate phosphotransferase, encoded by K3Y_RS0102070 or gmk.
- dAMP(2-) + Water -> 2-deoxyadenosine + hydrogenphosphate in the cytosol. 5-Nucleotidase (dAMP) (EC 3.1.3.5, 3.1.3.89), encoded by K3Y_RS0105360.
- 2-deoxyadenosine + Water + proton -> Deoxyinosine + Ammonium in the cytosol. Deoxyadenosine Deaminase (EC 3.5.4.4), encoded by WP_002265184.1 or K3Y_RS0105740.
- AMP + Water -> Adenosine + hydrogenphosphate in the cytosol. 5-Nucleotidase (AMP) (EC 3.1.3.5), encoded by K3Y_RS0105360.
- Adenosine + ATP -> ADP + AMP + proton in the cytosol. Adenosine Kinase (EC 2.7.1.20, 2.7.1.74), encoded by K3Y_RS0107105 or WP_019315432.1.
- dGMP + Water -> Deoxyguanosine + hydrogenphosphate in the cytosol. 5-Nucleotidase (dGMP) (EC 3.1.3.5, 3.1.3.89), encoded by K3Y_RS0105360.
- GMP + Water -> Guanosine + hydrogenphosphate in the cytosol. 5-Nucleotidase (GMP) (EC 3.1.3.5), encoded by K3Y_RS0105360.
- ADP + Reduced thioredoxin -> dADP + Water + Oxidized thioredoxin in the cytosol. Ribonucleoside-Diphosphate Reductase (ADP) (EC 1.17.4.1), encoded by K3Y_RS0102955 and K3Y_RS0107795 and K3Y_RS0102950.
- dATP + GMP <-> dADP + GDP in the cytosol. guanylate kinase (GMPdATP) (EC 2.7.4.8), encoded by K3Y_RS0102070 or gmk.
- ATP + dAMP(2-) <-> ADP + dADP in the cytosol. ATP:AMP Phosphotransferase Ec:2.7.4.11, encoded by I6L88_RS07980 or K3Y_RS0108720.
- GDP + Reduced thioredoxin -> dGDP + Water + Oxidized thioredoxin in the cytosol. Ribonucleoside-Diphosphate Reductase (GDP) (EC 1.17.4.1), encoded by K3Y_RS0107795 and K3Y_RS0102955 and K3Y_RS0102950.
- Reduced thioredoxin + UDP -> dUDP + Water + Oxidized thioredoxin in the cytosol. Ribonucleoside-Diphosphate Reductase (UDP) (EC 1.17.4.1), encoded by K3Y_RS0107795 and K3Y_RS0102955 and K3Y_RS0102950.
- ATP + Reduced thioredoxin -> dATP + Water + Oxidized thioredoxin in the cytosol. ribonucleoside-triphosphate reductase (ATP) (EC 1.17.4.2), encoded by K3Y_RS0109035.
- GTP + Reduced thioredoxin -> dGTP + Water + Oxidized thioredoxin in the cytosol. ribonucleoside-triphosphate reductase (GTP) (EC 1.17.4.2), encoded by K3Y_RS0109035.
- dGTP + Water -> Deoxyguanosine + triphosphate(5-) in the cytosol. Nucleoside triphosphate tripolyhydrolase (EC 3.1.5.1), encoded by K3Y_RS0103155.
- AMP + triphosphate(5-) <-> ADP + Diphosphate in the cytosol. adenylate kinase (Inorganic triphosphate) (EC 2.7.4.3), encoded by K3Y_RS0108720 or I6L88_RS07980.
- ATP + Thymidine -> ADP + dTMP + proton in the cytosol. Thymidine Kinase (ATP:Thymidine) (EC 2.7.1.145, 2.7.1.21), encoded by K3Y_RS0104830 or WP_002266760.1.
- ATP + UMP <-> ADP + UDP in the cytosol. UMP Kinase (EC 2.7.4.14, 2.7.4.22, 2.7.4.4), encoded by (I6L88_RS07980 or K3Y_RS0108720) or (K3Y_RS0102070 or gmk).

Genes: I6L88_RS07980, K3Y_RS0108720, WP_002262290.1, K3Y_RS0104650, K3Y_RS0107105, WP_019315432.1, K3Y_RS0107205, K3Y_RS0106215, WP_002263556.1, K3Y_RS0101100, WP_002262728.1, K3Y_RS0100420, K3Y_RS0101400, WP_002271220.1, K3Y_RS0106090, WP_002273305.1, cmk, K3Y_RS0103055, WP_002265184.1, K3Y_RS0105740, gmk, K3Y_RS0102070, K3Y_RS0107345, tmk, K3Y_RS0104830, WP_002266760.1, K3Y_RS0105445, K3Y_RS0105435, K3Y_RS0105000, WP_002281782.1, WP_002264102.1, I6L88_RS03360, WP_002263785.1, K3Y_RS0109415, WP_002262457.1, WP_002271295.1, K3Y_RS0105360, K3Y_RS0103155, K3Y_RS0102955, K3Y_RS0107795, K3Y_RS0102950, K3Y_RS0109035, K3Y_RS0104140, I6L88_RS04600, K3Y_RS0105590, WP_002263181.1